Transport, glyoxysome in an organism that the file does not name
Subsystem of OptFlux repository model iRC1080, a genome-scale metabolic model of an organism that the file does not name. It holds 32 reactions and 22 genes.

- 2-Phosphoglycolate [glyoxysome] <-> 2-Phosphoglycolate [cytosol]. 2-Phosphoglycolate transport via passive diffusion, glyoxysomal, no gene assigned.
- 3-Phospho-D-glycerate [glyoxysome] <-> 3-Phospho-D-glycerate [cytosol]. 3-Phospho-D-glycerate transport, glycosome to cytosol, no gene assigned.
- Acetyl-CoA [cytosol] + CoA [glyoxysome] <-> Acetyl-CoA [glyoxysome] + CoA [cytosol]. Acetyl-CoA:CoA antiporter, glyoxysomal, encoded by CRv4_Au5.s7.g14228.t1.
- L-Asparagine [cytosol] + H+ [cytosol] <-> L-Asparagine [glyoxysome] + 2 H+ [glyoxysome]. Asparagine/H+ symporter, glyoxysomal, encoded by CRv4_Au5.s3.g10521.t1.
- L-Aspartate [glyoxysome] + H+ [glyoxysome] <-> L-Aspartate [cytosol] + H+ [cytosol]. Amino acid transporter (asp-L), glyoxysomal, encoded by CRv4_Au5.s6.g12686.t1.
- Citrate [cytosol] <-> Citrate [glyoxysome]. citrate transport, glyoxysome, no gene assigned.
- CO2 [cytosol] <-> CO2 [glyoxysome]. CO2 peroxisomal transport, no gene assigned.
- CoA [cytosol] + H+ [cytosol] <-> CoA [glyoxysome] + H+ [glyoxysome]. CoA transport, glyxosyome, no gene assigned.
- ATP [cytosol] + H2O [cytosol] + Palmitoyl-CoA (n-C16:0CoA) [cytosol] -> ADP [cytosol] + H+ [cytosol] + Phosphate [cytosol] + Palmitoyl-CoA (n-C16:0CoA) [glyoxysome]. fatty acyl-CoA peroxisomal transport via ABC system (16:0), encoded by CRv4_Au5.s15.g5813.t1.
- ATP [cytosol] + Butanoyl-CoA [glyoxysome] + H2O [cytosol] -> ADP [cytosol] + Butanoyl-CoA [cytosol] + H+ [cytosol] + Phosphate [cytosol]. fatty acyl-CoA peroxisomal transport via ABC system (4:0), no gene assigned.
- Formate [glyoxysome] + H+ [glyoxysome] -> Formate [cytosol] + H+ [cytosol]. formate transport out via proton symport, glyoxysomal, encoded by CRv4_Au5.s1.g1213.t1 or CRv4_Au5.s3.g11354.t1 or CRv4_Au5.s7.g14150.t1.
- Glyoxylate [cytosol] <-> Glyoxylate [glyoxysome]. glyoxylate transport, peroxisomal, no gene assigned.
- H2O [cytosol] <-> H2O [glyoxysome]. H2O transport, peroxisomal, encoded by CRv4_Au5.s12.g4049.t1 or CRv4_Au5.s17.g7269.t1.
- H+ [cytosol] + NADH [cytosol] <-> H+ [glyoxysome] + NADH [glyoxysome]. NADH transport, glyoxysome, no gene assigned.
- NAD+ [glyoxysome] <-> NAD+ [cytosol]. nad transport, glycosomal, no gene assigned.
- Ammonium [cytosol] <-> Ammonium [glyoxysome]. Ammonium transporter, glyoxysomal, encoded by CRv4_Au5.s13.g4462.t1 or CRv4_Au5.s2.g9021.t1 or CRv4_Au5.s3.g10341.t1 or CRv4_Au5.s7.g14544.t1 or CRv4_Au5.s9.g15486.t1.
- O2 [cytosol] <-> O2 [glyoxysome]. O2 transport glycosome, no gene assigned.
- H+ [cytosol] + Phosphate [cytosol] <-> H+ [glyoxysome] + Phosphate [glyoxysome]. phosphate peroxisomal transport via proton symport, encoded by CRv4_Au5.s16.g6787.t1 or CRv4_Au5.s16.g6789.t1 or CRv4_Au5.s2.g8307.t1 or CRv4_Au5.s2.g9694.t1.
- 10-Formyltetrahydrofolate [cytosol] <-> 10-Formyltetrahydrofolate [glyoxysome]. 10-Formyltetrahydrofolate glyoxysomal transport via diffusion, no gene assigned.
- Acetoacetate [cytosol] <-> Acetoacetate [glyoxysome]. Acetoacetate transport via diffusion, glyoxysome, no gene assigned.
- Acetaldehyde [cytosol] <-> Acetaldehyde [glyoxysome]. acetaldehyde transport via diffusion, glyoxysome, no gene assigned.
- L-Alanine [cytosol] + Sodium [cytosol] <-> L-Alanine [glyoxysome] + Sodium [glyoxysome]. Neutral amino acid transporter (ala-L), glyoxysomal, encoded by CRv4_Au5.s2.g9042.t1.
- L-Alanine [cytosol] + H+ [cytosol] <-> L-Alanine [glyoxysome] + H+ [glyoxysome]. Amino acid transporter (ala-L), glyoxysomal, encoded by CRv4_Au5.s1.g1788.t1 or CRv4_Au5.s7.g14019.t1.
- Ethanol [cytosol] <-> Ethanol [glyoxysome]. ethanol transport via diffusion, glyoxysome, no gene assigned.
- FADH2 [cytosol] <-> FADH2 [glyoxysome]. FADH2 transport, glyoxysome, no gene assigned.
- FAD [cytosol] <-> FAD [glyoxysome]. FAD transport by free diffusion, glyoxysome, no gene assigned.
- Glycolate [cytosol] <-> Glycolate [glyoxysome]. glycolate transport, glyoxysome, no gene assigned.
- Glycine [cytosol] + H+ [cytosol] <-> Glycine [glyoxysome] + H+ [glyoxysome]. Amino acid transporter (gly), glyoxysomal, encoded by CRv4_Au5.s1.g1788.t1 or CRv4_Au5.s7.g14019.t1.
- Hydrogen peroxide [cytosol] <-> Hydrogen peroxide [glyoxysome]. hydrogen peroxide transport via diffusion, glyoxysome, no gene assigned.
- 5,10-Methenyltetrahydrofolate [cytosol] <-> H+ [glyoxysome] + 5,10-Methenyltetrahydrofolate [glyoxysome]. 5,10-Methenyltetrahydrofolate uptake carrier, glyoxysome, encoded by CRv4_Au5.s1.g1126.t1.
- NADPH [cytosol] <-> NADPH [glyoxysome]. NADPH transport, glyoxysome, no gene assigned.
- NADP+ [cytosol] <-> NADP+ [glyoxysome]. NADP transport, glyoxysome, no gene assigned.

Genes: CRv4_Au5.s7.g14228.t1, CRv4_Au5.s3.g10521.t1, CRv4_Au5.s6.g12686.t1, CRv4_Au5.s15.g5813.t1, CRv4_Au5.s1.g1213.t1, CRv4_Au5.s3.g11354.t1, CRv4_Au5.s7.g14150.t1, CRv4_Au5.s12.g4049.t1, CRv4_Au5.s17.g7269.t1, CRv4_Au5.s13.g4462.t1, CRv4_Au5.s2.g9021.t1, CRv4_Au5.s3.g10341.t1, CRv4_Au5.s7.g14544.t1, CRv4_Au5.s9.g15486.t1, CRv4_Au5.s16.g6787.t1, CRv4_Au5.s16.g6789.t1, CRv4_Au5.s2.g8307.t1, CRv4_Au5.s2.g9694.t1, CRv4_Au5.s2.g9042.t1, CRv4_Au5.s1.g1788.t1, CRv4_Au5.s7.g14019.t1, CRv4_Au5.s1.g1126.t1